A KEGG organism pathway
Organism: Salmonella enterica subsp. enterica serovar Agona SL483 (Prokaryotes > Bacteria > Enterobacteria > Salmonella)
Projected from a reference pathway through KEGG orthologs, so not all of it need apply to this organism.

[Reactions]
5-Oxoproline => L-Glutamate. ATP + 5-Oxoproline + 2 H2O <=> ADP + Orthophosphate + L-Glutamate (R00251, EC 3.5.2.9). Catalysed by 5-oxoprolinase (ATP-hydrolysing) subunit A: SeAg_B0761; 5-oxoprolinase (ATP-hydrolysing) subunit B: SeAg_B0759; 5-oxoprolinase (ATP-hydrolysing) subunit C: SeAg_B0760.
Glutathione => Cys-Gly + L-Glutamate. Glutathione + H2O <=> Cys-Gly + L-Glutamate (R00494, EC 3.4.19.13). Catalysed by gamma-glutamyltranspeptidase / glutathione hydrolase: ggt (SeAg_B3753).
Glutathione + L-Amino acid => (5-L-Glutamyl)-L-amino acid + Cys-Gly. Glutathione + L-Amino acid <=> Cys-Gly + (5-L-Glutamyl)-L-amino acid (R01262, EC 2.3.2.2). Catalysed by gamma-glutamyltranspeptidase / glutathione hydrolase: ggt.
R-S-Glutathione => R-S-Cysteinylglycine + L-Glutamate. R-S-Glutathione + H2O <=> R-S-Cysteinylglycine + L-Glutamate (R03916, EC 2.3.2.2). Catalysed by gamma-glutamyltranspeptidase / glutathione hydrolase: ggt.

The pathway described above: Glutathione metabolism - Salmonella enterica subsp. enterica serovar Agona SL483
KEGG pathway sea00480
Class: Metabolism > Metabolism of other amino acids

[Modules complete in this genome]
Glutathione biosynthesis, glutamate => glutathione (M00118)
